Limonene and pinene degradation in Dickeya dadantii (strain Ech586)
Subsystem of Path2Models BMID000000141667, a genome-scale metabolic model of Dickeya dadantii (strain Ech586). It holds 3 reactions and 3 genes.
The model assigns no subsystems; reactions are grouped by the KEGG pathway of their KEGG reaction, so a group may be only a fragment of its pathway. Arrows are two-way because the pipeline did not curate directions.

1. trans-2-Methyl-5-isopropylhexa-2,5-dienoyl-CoA hydro-lyase (MNXR4971_i), EC 4.2.1.17
   3-Hydroxy-2,6-dimethyl-5-methylene-heptanoyl-CoA <-> trans-2-Methyl-5-isopropylhexa-2,5-dienoyl-CoA + H2O  (intracellular)
   Genes: Dd586_0200 or Dd586_2799
   KEGG R06412

2. cis-2-Methyl-5-isopropylhexa-2,5-dienoyl-CoA hydro-lyase (MNXR1023_i), EC 4.2.1.17
   3-Hydroxy-2,6-dimethyl-5-methylene-heptanoyl-CoA <-> cis-2-Methyl-5-isopropylhexa-2,5-dienoyl-CoA + H2O  (intracellular)
   Genes: Dd586_0200 or Dd586_2799
   KEGG R06411

3. 2,6-Dimethyl-5-methylene-3-oxo-heptanoyl-CoA C-acetyltransferase (MNXR60115_i), EC 2.3.1.-
   CoA + 2,6-Dimethyl-5-methylene-3-oxo-heptanoyl-CoA <-> propionyl-CoA(4-) + 3-Isopropylbut-3-enoyl-CoA  (intracellular)
   Genes: Dd586_0507
   KEGG R06414